sMtb_sbml_2 (erolkavvas/iEK1011_materials): Nicotinate and nicotinamide metabolism
Organism: Mycobacterium tuberculosis H37Rv
15 reactions and 15 genes.

1. R00104, EC 2.7.1.23
   ATP + NAD+ => ADP + NADP+  (cytoplasm)
   Genes: ppnK

2. R01268, EC 3.5.1.19
   H2O + Nicotinamide <=> NH3 + Nicotinate  (cytoplasm)
   Genes: pncA

3. R02295, EC 2.4.2.1
   H+ + Nicotinate + alpha-D-Ribose 1-phosphate => Orthophosphate + Nicotinate D-ribonucleoside  (cytoplasm)
   Genes: deoD

4. R03347, EC 2.7.1.-
   ATP + Nicotinate D-ribonucleoside => ADP + Nicotinate D-ribonucleotide  (cytoplasm)
   Genes: pknG

5. R03005, EC 2.7.7.18
   ATP + Nicotinate D-ribonucleotide => Diphosphate + Deamino-NAD+  (cytoplasm)
   Genes: nadD

6. R00257, EC 6.3.1.5
   ATP + H2O + L-Glutamine + Deamino-NAD+ => L-Glutamate + NAD+ + Diphosphate + AMP  (cytoplasm)
   Genes: nadE

7. R00189, EC 6.3.1.5
   ATP + NH3 + Deamino-NAD+ => NAD+ + Diphosphate + AMP  (cytoplasm)
   Genes: nadE

8. R01724, EC 2.4.2.11
   H+ + Nicotinate + 5-Phospho-alpha-D-ribose 1-diphosphate => Diphosphate + Nicotinate D-ribonucleotide  (cytoplasm)
   Genes: pncB2

9. R03348, EC 2.4.2.19
   H+ + Quinolinate + 5-Phospho-alpha-D-ribose 1-diphosphate => CO2 + Diphosphate + Nicotinate D-ribonucleotide  (cytoplasm)
   Genes: nadC

10. R01195, EC 1.18.1.2
   H+ + NADP+ + Reduced ferredoxin => NADPH + Oxidized ferredoxin  (cytoplasm)
   Genes: fprA or fprB

11. R00112, EC 1.6.1.1, 1.6.1.2
   NAD+ + NADPH <=> NADH + NADP+  (cytoplasm)
   Genes: sthA or (pntAa and pntAb and pntB)

12. R00103, EC 3.6.1.22
   H2O + NAD+ => H+ + AMP + Nicotinamide D-ribonucleotide  (cytoplasm)
   Genes: nudC

13. R00137, EC 2.7.7.18
   ATP + H+ + Nicotinamide D-ribonucleotide => NAD+ + Diphosphate  (cytoplasm)
   Genes: nadD

14. R02294, EC 2.4.2.1
   H+ + alpha-D-Ribose 1-phosphate + Nicotinamide => Orthophosphate + Nicotinamide-beta-riboside  (cytoplasm)
   Genes: deoD

15. R02324, EC 2.7.1.22
   ATP + Nicotinamide-beta-riboside => H+ + ADP + Nicotinamide D-ribonucleotide  (cytoplasm)

Genes: ppnK, pncA, nadC, nadD, fprA, fprB, deoD, nadE, sthA, pntAa, pntAb, pntB, pncB2, pknG, nudC